EMBL GEMs Lactobacillus oligofermentans DSM 15707 LMG 22743: Nucleotide Metabolism
Organism: Lactobacillus oligofermentans DSM 15707 LMG 22743
4 reactions and 4 genes.
The model file names no subsystems; reactions are grouped by the subsystem or pathway that their identifiers have in BiGG, VMH, KEGG or MetaCyc, so a group may be only a fragment of its pathway.

- AMP + Inorganic triphosphate <-> ADP + Diphosphate in the cytosol. Adenylate kinase (Inorganic triphosphate) (EC 2.7.4.3), encoded by WP_057889755.1.
- CMP + H+ + H2O -> Ammonium + UMP in the cytosol. CMP deaminase (EC 3.5.4.12), encoded by WP_057890372.1.
- ATP + Ammonium + UTP -> ADP + CTP + 2 H+ + Phosphate in the cytosol. CTP synthase  NH3 (EC 6.3.4.2), encoded by WP_057889015.1.
- H+ + H2O + 5-Methylcytosine <-> Ammonium + Thymine in the cytosol. 5-Methylcytosine aminohydrolase (EC 3.5.4.1), encoded by WP_057889227.1.

Genes: WP_057889755.1, WP_057890372.1, WP_057889015.1, WP_057889227.1